Drug metabolism - other enzymes in Lachnospiraceae bacterium UBA4631 (metagenomic species pangenome msp_2005)
Subsystem of Gut microbiome atlas model msp_2005, a genome-scale metabolic model of Lachnospiraceae bacterium UBA4631 (metagenomic species pangenome msp_2005). It holds 8 reactions.
The model file names no subsystems; reactions are grouped by the subsystem or pathway that their identifiers have in BiGG, VMH, KEGG or MetaCyc, so a group may be only a fragment of its pathway.

- NH3 + Doxifluridine → H2O + H+ + 5'-Deoxy-5-fluorocytidine in the cytosol. 5'-deoxy-5-fluorocytidine aminohydrolase (EC 3.5.4.5), no gene assigned.
- PRPP + 5-FU → PPi + 5-Fluorouridine monophosphate in the cytosol. 5-fluorouridine monophosphate:diphosphate (EC 2.4.2.10), no gene assigned.
- ATP + 5-Fluorouridine ⇌ ADP + 5-Fluorouridine monophosphate in the cytosol. ATP:5-fluorouridine 5'-phosphotransferase (EC 2.7.1.48), no gene assigned.
- PRPP + Mercaptopurine ⇌ PPi + 6-Thioinosine 5'-monophosphate in the cytosol. 6-thioinosine 5'-monophosphate:diphosphate (EC 2.4.2.8), no gene assigned.
- H2O + NAD + 6-Thioinosine 5'-monophosphate ⇌ NADH + H+ + 6-Thioxanthine 5'-monophosphate in the cytosol. 6-thioinosine 5'-monophosphate:NAD+ oxidoreductase (EC 1.1.1.205), no gene assigned.
- PRPP + 6-Methylmercaptopurine → PPi + 6-Methylthioinosine-5'-monophosphate in the cytosol. 6-methylthiopurine 5'-monophosphate ribonucleotide:diphosphate (EC 2.4.2.8), no gene assigned.
- PRPP + Thioguanine ⇌ PPi + 6-Thioguanosine monophosphate in the cytosol. 6-thioguanosine monophosphate:diphosphate (EC 2.4.2.8), no gene assigned.
- H2O + SN-38G → Glucuronate + SN-38 in the cytosol. SN38 glucuronide glucuronosohydrolase (EC 3.2.1.31), no gene assigned.